1496.3076.PATRIC.KEGGprot.bhi (csbl/cdifficile_diet_interactions): Chloroalkane and chloroalkene degradation
Organism: an organism or community that the file does not name
7 reactions and 8 genes.
The model file names no subsystems; reactions are grouped by the subsystem or pathway that their identifiers have in BiGG, VMH, KEGG or MetaCyc, so a group may be only a fragment of its pathway.
The model names genes by KEGG entries, such as pdc:CDIF630_03250. These are probably homologs, not this organism's own genes.

reaction | equation | compartment | EC | gene rule | PMID
cis-3-Chloro-2-propene-1-ol:NAD+ oxidoreductase | cis-3-Chloro-2-propene-1-ol + NAD <=> cis-3-Chloroallyl aldehyde + NADH + H+ | cytosol | 1.1.1.1 | pdc:CDIF630_03250 or toc:Toce_0214 or cdf:CD630_03340 or pdc:CDIF630_03291 | -
rxn06890 | H2O + cis-3-Chloroallyl aldehyde => cis-3-Chloroacrylic acid + 3 H+ | cytosol | 1.2.1.3 | cdc:CD196_2070 | -
Reduced Ferredoxin:Acetylene Oxidoreductase (Atp-Hydrolysing) | Ethyne + H2O + ATP + H+ + Reducedferredoxin <=> Ethylene + ADP + Phosphate + Oxidizedferredoxin | cytosol | 1.18.6.1 | tsg:HLK68_07465 or mzi:HWN40_01995 | -
Chloroacetaldehyde:NAD+ oxidoreductase | 2-Chloroethanal + H2O + NAD <=> Chloroacetic acid + NADH + 2 H+ | cytosol | 1.2.1.-, 1.2.1.3 | cdc:CD196_2070 | -
rxn03790 | PCE + H+ <=> TCE + Cl- | cytosol | 1.97.1.8 | shal:SHALO_1495 | -
rxn03792 | TCE + H+ <=> cis-1,2-Dichloroethene + Cl- | cytosol | 1.97.1.8 | shal:SHALO_1495 | -
rxn03791 | H+ + TCE <=> trans-1,2-Dichloroethene + Cl- | cytosol | 1.97.1.8 | shal:SHALO_1495 | -